Generated by homology with MetaCyc database (JunGeng/Microbiota-D3), a genome-scale metabolic model of Bacteroides thetaiotaomicron: subsystems with one or two reactions (part 3 of 5)

grixazone biosynthesis
- ATP + L-aspartate => ADP + L-aspartyl-4-phosphate in the system. aspartate kinase;aspartokinase (EC 2.7.2.4), encoded by NP_810288.1 or NP_811316.1.
- L-aspartate 4-semialdehyde + NADP+ + phosphate <=> L-aspartyl-4-phosphate + NADPH + H+ in the system. aspartate semialdehyde dehydrogenase;aspartate-beta-semialdehyde dehydrogenase;aspartate-semialdehyde dehydrogenase (EC 1.2.1.11), encoded by NP_812547.1.

norspermidine biosynthesis
- ATP + L-aspartate => ADP + L-aspartyl-4-phosphate in the system. aspartate kinase;aspartokinase (EC 2.7.2.4), encoded by NP_810288.1 or NP_811316.1.
- L-aspartate 4-semialdehyde + NADP+ + phosphate <=> L-aspartyl-4-phosphate + NADPH + H+ in the system. aspartate semialdehyde dehydrogenase;aspartate-beta-semialdehyde dehydrogenase;aspartate-semialdehyde dehydrogenase (EC 1.2.1.11), encoded by NP_812547.1.

L-glutamate degradation II
- L-aspartate <=> ammonium + fumarate in the system. aspartate ammonia-lyase (EC 4.3.1.1), encoded by NP_811667.1.
- 2-oxoglutarate + L-aspartate <=> L-glutamate + oxaloacetate in the system. aspartate aminotransferase;aspartate transaminase (EC 2.6.1.1), encoded by NP_811328.1.

L-asparagine degradation I
- L-asparagine + H2O => ammonium + L-aspartate in the system. L-asparaginase (EC 3.5.1.38, 3.5.1.1), encoded by NP_809439.1 or NP_811317.1 or NP_811669.1.

L-asparagine degradation III (mammalian)
- L-asparagine + H2O => ammonium + L-aspartate in the system. L-asparaginase (EC 3.5.1.38, 3.5.1.1), encoded by NP_809439.1 or NP_811317.1 or NP_811669.1.
- 2-oxoglutarate + L-aspartate <=> L-glutamate + oxaloacetate in the system. aspartate aminotransferase;aspartate transaminase (EC 2.6.1.1), encoded by NP_811328.1.

superpathway of L-aspartate and L-asparagine biosynthesis
- L-asparagine + H2O => ammonium + L-aspartate in the system. L-asparaginase (EC 3.5.1.38, 3.5.1.1), encoded by NP_809439.1 or NP_811317.1 or NP_811669.1.

L-asparagine biosynthesis II
- ammonium + ATP + L-aspartate => AMP + L-asparagine + diphosphate + H+ in the system. L-aspartate:ammonia ligase (AMP-forming);asparagine synthetase (EC 6.3.1.1), encoded by NP_809464.1 or NP_811042.1.

nitric oxide biosynthesis II (mammals)
- ATP + L-aspartate + L-citrulline => AMP + L-arginino-succinate + diphosphate + H+ in the system. arginosuccinate synthetase;argininosuccinate synthase (EC 6.3.4.5), encoded by NP_812671.1.
- L-arginino-succinate <=> L-arginine + fumarate in the system. argininosuccinate lyase;argininosuccinase (EC 4.3.2.1), encoded by NP_812644.1.

urea cycle
- ATP + L-aspartate + L-citrulline => AMP + L-arginino-succinate + diphosphate + H+ in the system. arginosuccinate synthetase;argininosuccinate synthase (EC 6.3.4.5), encoded by NP_812671.1.
- L-arginino-succinate <=> L-arginine + fumarate in the system. argininosuccinate lyase;argininosuccinase (EC 4.3.2.1), encoded by NP_812644.1.

L-arginine degradation III (arginine decarboxylase/agmatinase pathway)
- L-arginine + H+ <=> agmatine + CO2 in the system. arginine decarboxylase;arginine decarboxylase, degradative;pyruvoyl-dependent arginine decarboxylase;arginine decarboxylase, biosynthetic (EC 4.1.1.19), encoded by NP_812306.1.

arginine dependent acid resistance
- L-arginine + H+ <=> agmatine + CO2 in the system. arginine decarboxylase;arginine decarboxylase, degradative;pyruvoyl-dependent arginine decarboxylase;arginine decarboxylase, biosynthetic (EC 4.1.1.19), encoded by NP_812306.1.

putrescine biosynthesis I
- L-arginine + H+ <=> agmatine + CO2 in the system. arginine decarboxylase;arginine decarboxylase, degradative;pyruvoyl-dependent arginine decarboxylase;arginine decarboxylase, biosynthetic (EC 4.1.1.19), encoded by NP_812306.1.

putrescine biosynthesis IV
- L-arginine + H+ <=> agmatine + CO2 in the system. arginine decarboxylase;arginine decarboxylase, degradative;pyruvoyl-dependent arginine decarboxylase;arginine decarboxylase, biosynthetic (EC 4.1.1.19), encoded by NP_812306.1.

spermidine biosynthesis III
- L-arginine + H+ <=> agmatine + CO2 in the system. arginine decarboxylase;arginine decarboxylase, degradative;pyruvoyl-dependent arginine decarboxylase;arginine decarboxylase, biosynthetic (EC 4.1.1.19), encoded by NP_812306.1.

L-arabinose degradation I
- L-Arabinose <=> L-ribulose in the system. L-arabinose isomerase (EC 5.3.1.4), encoded by NP_809264.1.
- L-ribulose 5-phosphate <=> D-xylulose 5-phosphate in the system. L-ribulose-5-phosphate 4-epimerase (EC 5.1.3.4), encoded by NP_809266.1.

rutin degradation (plants)
- rutin + H2O => beta-L-rhamnopyranose + quercetin-3-glucoside + H+ in the system. rutin alpha-L-rhamnosidase (EC 3.2.1.40), encoded by NP_811436.1.

4-hydroxy-2(1H)-quinolone biosynthesis
- chorismate + L-glutamine <=> anthranilate + L-glutamate + H+ + pyruvate in the system. anthranilate synthase (EC 4.1.3.27), encoded by NP_809443.1 or NP_809444.1 or NP_809445.1 or NP_809680.1.

acridone alkaloid biosynthesis
- chorismate + L-glutamine <=> anthranilate + L-glutamate + H+ + pyruvate in the system. anthranilate synthase (EC 4.1.3.27), encoded by NP_809443.1 or NP_809444.1 or NP_809445.1 or NP_809680.1.

superpathway of dTDP-glucose-derived O-antigen building blocks biosynthesis
- dTDP-4-dehydro-beta-L-rhamnose + NADH + H+ => dTDP-L-pneumose + NAD+ in the system. dTDP-6-deoxy-L-talose 4-dehydrogenase (EC 1.1.1.339), encoded by NP_809378.1 or NP_810643.1.

CDP-D-mannitol biosynthesis
- CTP + beta-D-fructofuranose 6-phosphate + H+ => CDP-D-fructose + diphosphate in the system. D-fructose-6-phosphate cytidylyltransferase, encoded by NP_810564.1. PMID 22833313.

adenosine nucleotides degradation III
- AMP + H2O => adenine + ribose-5-phosphate in the system. AMP nucleosidase (EC 3.2.2.4), encoded by NP_809801.1.

melibiose degradation
- melibiose + H2O => Galactose + D-Glucose in the system. alpha-galactosidase;melibiose alpha-galactosidase (EC 3.2.1.22), encoded by NP_811763.1 or NP_812043.1. PMID 5418105, 976079.

allantoin degradation to ureidoglycolate I (urea producing)
- (S)-(+)-allantoin + H2O => allantoate + H+ in the system. allantoinase (EC 3.5.2.5), encoded by NP_809163.1.

allantoin degradation to ureidoglycolate II (ammonia producing)
- (S)-(+)-allantoin + H2O => allantoate + H+ in the system. allantoinase (EC 3.5.2.5), encoded by NP_809163.1.

trehalose degradation VI (periplasmic)
- alpha-D-glucopyranose <=> beta-D-glucopyranose in the system. aldose 1-epimerase (EC 5.1.3.3), encoded by NP_812441.1.

L-alanine biosynthesis I
- L-alanine <=> D-alanine in the system. alanine racemase (EC 5.1.1.1), encoded by NP_813012.2.

L-alanine degradation I
- L-alanine <=> D-alanine in the system. alanine racemase (EC 5.1.1.1), encoded by NP_813012.2.

L-alanine degradation IV
- L-alanine + NAD+ + H2O => ammonium + NADH + H+ + pyruvate in the system. alanine dehydrogenase;L-alanine dehydrogenase (EC 1.4.1.1), encoded by NP_810467.1.

L-alanine biosynthesis II
- 2-oxoglutarate + L-alanine <=> L-glutamate + pyruvate in the system. alanine aminotransferase;alanine:2-oxoglutarate aminotransferase;alanine transaminase;glutamatemdashpyruvate aminotransferase;L-alanine:2-oxoglutarate aminotransferase (EC 2.6.1.2), encoded by NP_810389.1.

L-alanine degradation III
- 2-oxoglutarate + L-alanine <=> L-glutamate + pyruvate in the system. alanine aminotransferase;alanine:2-oxoglutarate aminotransferase;alanine transaminase;glutamatemdashpyruvate aminotransferase;L-alanine:2-oxoglutarate aminotransferase (EC 2.6.1.2), encoded by NP_810389.1.

L-threonine degradation II
- acetyl-CoA + glycine <=> L-2-amino-3-oxobutanoate + CoA in the system. 2-amino-3-ketobutyrate CoA ligase;2-amino-3-ketobutyrate coenzyme A ligase (EC 2.3.1.29), encoded by NP_810284.1.

menaquinol-8 biosynthesis
- demethylmenaquinol-8 + S-Adenosyl-L-methionine => S-adenosyl-L-homocysteine + H+ + menaquinol-8 in the system. S-adenosylmethionine:2-demethylquinol-8 methyltransferase (EC 2.1.1.163), encoded by NP_813127.1.

sulfate activation for sulfonation
- ATP + H+ + sulfate <=> adenosine 5'-phosphosulfate + diphosphate in the system. sulfate adenylyltransferase;ATP sulfurylase (EC 2.7.7.4), encoded by NP_809327.1 or NP_809328.1.
- adenosine 5'-phosphosulfate + ATP <=> ADP + 3'-phosphoadenylyl-sulfate + H+ in the system. adenylylsulfate kinase;APS kinase;adenylyl-sulfate kinase (EC 2.7.1.25), encoded by NP_809326.1.

(aminomethyl)phosphonate degradation
- adenine + 5-phospho-alpha-D-ribose 1-diphosphate => AMP + diphosphate in the system. adenine phosphoribosyltransferase (EC 2.4.2.7), encoded by NP_812179.1.

adenine and adenosine salvage I
- adenine + 5-phospho-alpha-D-ribose 1-diphosphate => AMP + diphosphate in the system. adenine phosphoribosyltransferase (EC 2.4.2.7), encoded by NP_812179.1.

adenine and adenosine salvage II
- adenine + 5-phospho-alpha-D-ribose 1-diphosphate => AMP + diphosphate in the system. adenine phosphoribosyltransferase (EC 2.4.2.7), encoded by NP_812179.1.

glyphosate degradation III
- adenine + 5-phospho-alpha-D-ribose 1-diphosphate => AMP + diphosphate in the system. adenine phosphoribosyltransferase (EC 2.4.2.7), encoded by NP_812179.1.

L-methionine degradation I (to L-homocysteine)
- S-adenosyl-L-homocysteine + H2O => adenosine + L-homocysteine in the system. S-adenosylhomocysteine hydrolase;adenosylhomocysteinase (EC 3.3.1.1), encoded by NP_811709.1.
- ATP + L-methionine + H2O => diphosphate + phosphate + S-Adenosyl-L-methionine in the system. methionine adenosyltransferase;S-adenosylmethionine synthetase;S-adenosylmethionine synthase (EC 2.5.1.6), encoded by NP_812131.1.

S-adenosyl-L-methionine cycle II
- S-adenosyl-L-homocysteine + H2O => adenosine + L-homocysteine in the system. S-adenosylhomocysteine hydrolase;adenosylhomocysteinase (EC 3.3.1.1), encoded by NP_811709.1.
- ATP + L-methionine + H2O => diphosphate + phosphate + S-Adenosyl-L-methionine in the system. methionine adenosyltransferase;S-adenosylmethionine synthetase;S-adenosylmethionine synthase (EC 2.5.1.6), encoded by NP_812131.1.

fatty acid beta-oxidation (peroxisome, yeast)
- ATP + CoA + CPD66-39 => AMP + diphosphate + Saturated-Fatty-Acyl-CoA in the system. fatty acid:CoA ligase (AMP-forming);Long-chain-fatty-acid--CoA ligase 5;fatty acid-CoA ligase;Long-chain-fatty-acid--CoA ligase ACSBG1;short chain acyl-CoA synthetase;Long-chain-fatty-acid--CoA ligase 6;fatty acyl-CoA synthetase;Long-chain-fatty-acid--CoA ligase 3;2,3,4-saturated fatty acyl-CoA ligase;long-chain acyl-CoA synthetase;Long-chain-fatty-acid--CoA ligase ACSBG2;Long-chain-fatty-acid--CoA ligase 4 (EC 6.2.1.3), encoded by NP_809597.1 or NP_811067.1.

fatty acid beta-oxidation I
- ATP + CoA + CPD66-39 => AMP + diphosphate + Saturated-Fatty-Acyl-CoA in the system. fatty acid:CoA ligase (AMP-forming);Long-chain-fatty-acid--CoA ligase 5;fatty acid-CoA ligase;Long-chain-fatty-acid--CoA ligase ACSBG1;short chain acyl-CoA synthetase;Long-chain-fatty-acid--CoA ligase 6;fatty acyl-CoA synthetase;Long-chain-fatty-acid--CoA ligase 3;2,3,4-saturated fatty acyl-CoA ligase;long-chain acyl-CoA synthetase;Long-chain-fatty-acid--CoA ligase ACSBG2;Long-chain-fatty-acid--CoA ligase 4 (EC 6.2.1.3), encoded by NP_809597.1 or NP_811067.1.

fatty acid beta-oxidation II (peroxisome)
- ATP + CoA + CPD66-39 => AMP + diphosphate + Saturated-Fatty-Acyl-CoA in the system. fatty acid:CoA ligase (AMP-forming);Long-chain-fatty-acid--CoA ligase 5;fatty acid-CoA ligase;Long-chain-fatty-acid--CoA ligase ACSBG1;short chain acyl-CoA synthetase;Long-chain-fatty-acid--CoA ligase 6;fatty acyl-CoA synthetase;Long-chain-fatty-acid--CoA ligase 3;2,3,4-saturated fatty acyl-CoA ligase;long-chain acyl-CoA synthetase;Long-chain-fatty-acid--CoA ligase ACSBG2;Long-chain-fatty-acid--CoA ligase 4 (EC 6.2.1.3), encoded by NP_809597.1 or NP_811067.1.

fatty acid beta-oxidation VI (peroxisome)
- ATP + CoA + CPD66-39 => AMP + diphosphate + Saturated-Fatty-Acyl-CoA in the system. fatty acid:CoA ligase (AMP-forming);Long-chain-fatty-acid--CoA ligase 5;fatty acid-CoA ligase;Long-chain-fatty-acid--CoA ligase ACSBG1;short chain acyl-CoA synthetase;Long-chain-fatty-acid--CoA ligase 6;fatty acyl-CoA synthetase;Long-chain-fatty-acid--CoA ligase 3;2,3,4-saturated fatty acyl-CoA ligase;long-chain acyl-CoA synthetase;Long-chain-fatty-acid--CoA ligase ACSBG2;Long-chain-fatty-acid--CoA ligase 4 (EC 6.2.1.3), encoded by NP_809597.1 or NP_811067.1.

L-cysteine biosynthesis I
- acetyl-CoA + L-serine => O-acetyl-L-serine + CoA in the system. serine acetyltransferase;serine O-acetyltransferase (EC 2.3.1.30), encoded by NP_812168.1.
- O-acetyl-L-serine + hydrogen sulfide <=> acetate + L-cysteine + H+ in the system. cysteine synthase;L-cysteine synthase;O-acetylserine sulfhydrylase (EC 2.5.1.47), encoded by NP_810765.1 or NP_811992.1.

L-homocysteine biosynthesis
- O-acetyl-L-homoserine + hydrogen sulfide <=> acetate + L-homocysteine + H+ in the system. O-acetylhomoserine sulfhydrylase (EC 2.5.1.49), encoded by NP_810836.1 or NP_811300.1.

protein O-glycosylation (Neisseria)
- N,N'-diacetyl-alpha-D-bacillosaminyl-diphospho-tri-trans,hepta-cis-undecaprenol + UDP-alpha-D-galactose => alpha-D-galactosyl-(1rarr3)-N,N'-diacetyl-alpha-D-bacillosaminyl-diphospho-di-trans,octa-cis-undecaprenol + H+ + UDP in the system. galactosaminyl-alpha1,3-N,N'-diacetylbacillosaminyl-alpha1-diphospho-di-trans,octa-cis-undecaprenol synthase, encoded by NP_809307.1. PMID 21542610.

pyruvate fermentation to (R)-acetoin I
- H+ + 2 pyruvate => (S)-2-acetolactate + CO2 in the system. pyruvate:pyruvate acetaldehydetransferase (decarboxylating);alpha-acetolactate synthase;(S)-2-acetolactate synthase (EC 2.2.1.6), encoded by NP_810990.1.

pyruvate fermentation to (R)-acetoin II
- H+ + 2 pyruvate => (S)-2-acetolactate + CO2 in the system. pyruvate:pyruvate acetaldehydetransferase (decarboxylating);alpha-acetolactate synthase;(S)-2-acetolactate synthase (EC 2.2.1.6), encoded by NP_810990.1.

pyruvate fermentation to (S)-acetoin
- H+ + 2 pyruvate => (S)-2-acetolactate + CO2 in the system. pyruvate:pyruvate acetaldehydetransferase (decarboxylating);alpha-acetolactate synthase;(S)-2-acetolactate synthase (EC 2.2.1.6), encoded by NP_810990.1.

CDP-ascarylose biosynthesis
- CDP-3,6-dideoxy-D-glycero-4-hexulose + NADH-P-OR-NOP + H+ => CDP-ascarylose + NAD(P)+ in the system. CDP-3, 6-dideoxy-D-glycero-L-glycero-4-hexulose-4-reductase, encoded by NP_810261.1.

L-lysine fermentation to acetate and butanoate
- acetate + ATP <=> acetyl phosphate + ADP in the system. acetate kinase (EC 2.7.2.1), encoded by NP_812604.1.
- acetyl-CoA + phosphate <=> acetyl phosphate + CoA in the system. phosphate acetyltransferase;phosphotransacetylase (EC 2.3.1.8), encoded by NP_812603.1.

acetate and ATP formation from acetyl-CoA I
- acetate + ATP <=> acetyl phosphate + ADP in the system. acetate kinase (EC 2.7.2.1), encoded by NP_812604.1.
- acetyl-CoA + phosphate <=> acetyl phosphate + CoA in the system. phosphate acetyltransferase;phosphotransacetylase (EC 2.3.1.8), encoded by NP_812603.1.

acetylene degradation
- acetate + ATP <=> acetyl phosphate + ADP in the system. acetate kinase (EC 2.7.2.1), encoded by NP_812604.1.
- acetyl-CoA + phosphate <=> acetyl phosphate + CoA in the system. phosphate acetyltransferase;phosphotransacetylase (EC 2.3.1.8), encoded by NP_812603.1.

ethanolamine utilization
- acetate + ATP <=> acetyl phosphate + ADP in the system. acetate kinase (EC 2.7.2.1), encoded by NP_812604.1.
- acetyl-CoA + phosphate <=> acetyl phosphate + CoA in the system. phosphate acetyltransferase;phosphotransacetylase (EC 2.3.1.8), encoded by NP_812603.1.

gallate degradation III (anaerobic)
- acetate + ATP <=> acetyl phosphate + ADP in the system. acetate kinase (EC 2.7.2.1), encoded by NP_812604.1.
- acetyl-CoA + phosphate <=> acetyl phosphate + CoA in the system. phosphate acetyltransferase;phosphotransacetylase (EC 2.3.1.8), encoded by NP_812603.1.

glycine degradation (Stickland reaction)
- acetate + ATP <=> acetyl phosphate + ADP in the system. acetate kinase (EC 2.7.2.1), encoded by NP_812604.1.

methanogenesis from acetate
- acetate + ATP <=> acetyl phosphate + ADP in the system. acetate kinase (EC 2.7.2.1), encoded by NP_812604.1.
- acetyl-CoA + phosphate <=> acetyl phosphate + CoA in the system. phosphate acetyltransferase;phosphotransacetylase (EC 2.3.1.8), encoded by NP_812603.1.

UDP-N,N'-diacetylbacillosamine biosynthesis
- UDP-N-acetyl-alpha-D-glucosamine => UDP-2-acetamido-2,6-dideoxy-alpha-D-xylo-hex-4-ulose + H2O in the system. UDP-N-acetylglucosamine 4,6-dehydratase (configuration-retaining);UDP-N-acetylglucosamine C-6 dehydratase (EC 4.2.1.135), encoded by NP_809291.1 or NP_809511.1. PMID 6286454, 16286454, 21506607.

UDP-N-acetyl-alpha-D-fucosamine biosynthesis
- UDP-N-acetyl-alpha-D-glucosamine => UDP-2-acetamido-2,6-dideoxy-alpha-D-xylo-hex-4-ulose + H2O in the system. UDP-N-acetylglucosamine 4,6-dehydratase (configuration-retaining);UDP-N-acetylglucosamine C-6 dehydratase (EC 4.2.1.135), encoded by NP_809291.1 or NP_809511.1. PMID 6286454, 16286454, 21506607.

UDP-N-acetyl-alpha-D-quinovosamine biosynthesis
- UDP-N-acetyl-alpha-D-glucosamine => UDP-2-acetamido-2,6-dideoxy-alpha-D-xylo-hex-4-ulose + H2O in the system. UDP-N-acetylglucosamine 4,6-dehydratase (configuration-retaining);UDP-N-acetylglucosamine C-6 dehydratase (EC 4.2.1.135), encoded by NP_809291.1 or NP_809511.1. PMID 6286454, 16286454, 21506607.

8-amino-7-oxononanoate biosynthesis III
- pimeloyl-CoA + L-alanine + H+ => 8-amino-7-oxononanoate + CO2 + CoA in the system. 8-amino-7-oxononanoate synthase (EC 2.3.1.47), encoded by NP_809783.1 or NP_810356.1.

glycocholate metabolism (bacteria)
- cholate + NAD+ => 3alpha,12alpha-dihydroxy-7-oxo-5beta-cholan-24-oate + NADH + H+ in the system. cholate 7alpha-hydroxy dehydrogenase;7-alpha-hydroxysteroid dehydrogenase (EC 1.1.1.159), encoded by NP_810824.1.

lipoate biosynthesis and incorporation I
- 3-methylcrotonoyl-CoA-carboxylase-lysine + Octanoyl-ACP => Acyl carrier protein + Octanoylated-domains + H+ in the system. LIPoyl ligase 2;octanoyl transferase (EC 2.3.1.181), encoded by NP_810002.1.
- Fe4S4-Cluster-Protein + Octanoylated-domains + 6 H+ + 2 Reduced-ferredoxins + 2 S-Adenosyl-L-methionine => 2 5'-deoxyadenosine + 2 sulfide(2-) + (R)-N(6)-dihydrolipoyl-L-lysine residue + 4 Fe2+ + Iron-Sulfur-Cluster-Scaffold-Proteins + 2 L-methionine + 2 Oxidized-ferredoxins in the system. lipoyl synthase (EC 2.8.1.8), encoded by NP_813103.1.

lipoate biosynthesis and incorporation II
- Fe4S4-Cluster-Protein + Octanoylated-domains + 6 H+ + 2 Reduced-ferredoxins + 2 S-Adenosyl-L-methionine => 2 5'-deoxyadenosine + 2 sulfide(2-) + (R)-N(6)-dihydrolipoyl-L-lysine residue + 4 Fe2+ + Iron-Sulfur-Cluster-Scaffold-Proteins + 2 L-methionine + 2 Oxidized-ferredoxins in the system. lipoyl synthase (EC 2.8.1.8), encoded by NP_813103.1.

lipoate biosynthesis and incorporation III (Bacillus)
- Fe4S4-Cluster-Protein + Octanoylated-domains + 6 H+ + 2 Reduced-ferredoxins + 2 S-Adenosyl-L-methionine => 2 5'-deoxyadenosine + 2 sulfide(2-) + (R)-N(6)-dihydrolipoyl-L-lysine residue + 4 Fe2+ + Iron-Sulfur-Cluster-Scaffold-Proteins + 2 L-methionine + 2 Oxidized-ferredoxins in the system. lipoyl synthase (EC 2.8.1.8), encoded by NP_813103.1.

palmitoleate biosynthesis I (from (5Z)-dodec-5-enoate)
- 3-oxo-cis-D9-hexadecenoyl-ACPs + NADPH + H+ => 3-hydroxy-cis-D9-hexaecenoyl-ACPs + NADP+ in the system. 3-oxo-cis-Delta9-hexadecenoyl-[acp] reductase (EC 1.1.1.100), encoded by NP_812682.1.
- 3-oxo-cis-D7-tetradecenoyl-ACPs + NADPH + H+ => 3-hydroxy-cis-D7-tetraecenoyl-ACPs + NADP+ in the system. 3-oxo-cis-Delta7-tetradecenoyl-[acp] reductase (EC 1.1.1.100), encoded by NP_812682.1.

CDP-D-arabitol biosynthesis
- CTP + H+ + D-xylulose 5-phosphate => CDP-D-xylulose + diphosphate in the system. D-xylulose-5-phosphate cytidylyltransferase, encoded by NP_811793.1. PMID 22328666.
- CDP-D-xylulose + NADH-P-OR-NOP + H+ => CDP-D-arabinitol + NAD(P)+ in the system. CDP-D-xylulose reductase, encoded by NP_811792.1. PMID 22328666.

(5Z)-dodecenoate biosynthesis I
- O-(S-2E-decenoylpantetheine-4'-phosphoryl)-L-serine residue <=> Cis-delta-3-decenoyl-ACPs in the system. trans-2-decenoyl-ACP isomerase;(2E)-dec-2-enoyl-[acp] isomerase;trans-2-decenoyl-[acyl-carrier-protein] isomerase;trans-2-decenoyl-[acyl-carrier protein] isomerase (EC 5.3.3.14), encoded by NP_810799.1.
- NADPH + H+ + O-[S-3-oxo-(5Z-dodecenoylpantetheine)-4'-phosphoryl]-L-serine residue => NADP+ + O-[S-(3R)-hydroxy-(5Z)-dodecenoylpantetheine-4'-phosphoryl]-L-serine residue in the system. 3-oxo-cis-Delta5-dodecenoyl-[acp] reductase (EC 1.1.1.100), encoded by NP_812682.1.

nicotine degradation IV
- pseudooxynicotine + oxygen + H2O => 4-oxo-4-(pyridin-3-yl)butanal + hydrogen peroxide + methylamine in the system. pesudooxynicotine oxidase;pseudooxynicotine oxidase (EC 1.4.3.24), encoded by NP_811210.1 or NP_811515.1 or NP_811528.1 or NP_811530.1.
- 4-oxo-4-(pyridin-3-yl)butanal + NADP+ + H2O => 4-oxo-4-(3-pyridyl)-butanoate + NADPH + 2 H+ in the system. 3-succinoylsemialdehyde-pyridine dehydrogenase (EC 1.2.1.83), encoded by NP_811210.1 or NP_811515.1 or NP_811528.1 or NP_811530.1.

fatty acid elongation -- saturated
- 3-Oxoacyl-[acyl-carrier protein] + NADPH + H+ => NADP+ + (R)-3-Hydroxyacyl-[acyl-carrier protein] in the system. NADPH-dependent beta-ketoacyl reductase;(3R)-3-hydroxyacyl-[acyl-carrier protein]:NADP+ oxidoreductase;3-oxoacyl-[ACP] reductase (EC 2.3.1.86, 2.3.1.85, 1.1.1.100), encoded by NP_812682.1.
- NADH + H+ + trans-2,3-Dehydroacyl-[acyl-carrier protein] => NAD+ + Saturated-Fatty-Acyl-ACPs in the system. enoyl-[acyl-carrier-protein] reductase (NADH);2,3,4-saturated-fatty-acid-[acp] reductase;2,3,4-saturated fatty acyl-[acp]:NAD+ oxidoreductase (EC 1.3.1.9), encoded by NP_810468.1.

S-methyl-5-thio-alpha-D-ribose 1-phosphate degradation I
- 2-oxoglutaramate + H2O => 2-oxoglutarate + ammonium in the system. 2-oxoglutaramate amidase;2-oxoglutaramate omega-amidase;2-ketoglutaramate amidase (EC 3.5.1.111), encoded by NP_809172.1. PMID 21288482.

nicotine degradation I (pyridine pathway)
- 2-oxoglutaramate + H2O => 2-oxoglutarate + ammonium in the system. 2-oxoglutaramate amidase;2-oxoglutaramate omega-amidase;2-ketoglutaramate amidase (EC 3.5.1.111), encoded by NP_809172.1. PMID 21288482.

trans-4-hydroxy-L-proline degradation I
- 4-Hydroxy-2-oxoglutarate <=> glyoxylate + pyruvate in the system. 4-hydroxy-2-oxoglutarate aldolase;4-hydroxy-2-ketoglutarate aldolase (EC 4.1.3.16), encoded by NP_809402.1.

lipoprotein posttranslational modification
- L-1-PHOSPHATIDYL-GLYCEROL + -Cys- => a [prolipoprotein]-S-1,2-diacyl-sn-glyceryl-L-cysteine + H+ + sn-glycerol 1-phosphate in the system. phosphatidylglycerolmdashprolipoprotein diacylglyceryl transferase (EC 2.5.1.145), encoded by NP_812030.1.

triclosan resistance
- NADH + H+ + trans-2,3-Dehydroacyl-[acyl-carrier protein] => NAD+ + Saturated-Fatty-Acyl-ACPs in the system. enoyl-[acyl-carrier-protein] reductase (NADH), encoded by NP_810468.1.

di-trans,poly-cis-undecaprenyl phosphate biosynthesis
- 8 isopentenyl diphosphate + (2E,6E)-farnesyl diphosphate => 8 diphosphate + di-trans,octa-cis-undecaprenyl diphosphate in the system. di-trans,poly-cis-decaprenyl diphosphate:isopentenyl-diphosphate undecaprenylcistransferase (EC 2.5.1.31), encoded by NP_812637.1.
- di-trans,octa-cis-undecaprenyl diphosphate + H2O => di-trans,octa-cis-undecaprenyl phosphate + H+ + phosphate in the system. undecaprenyl pyrophosphate phosphatase (EC 3.6.1.27), encoded by NP_812124.1.

octaprenyl diphosphate biosynthesis
- 5 isopentenyl diphosphate + (2E,6E)-farnesyl diphosphate => all-trans-octaprenyl diphosphate + 5 diphosphate in the system. all-trans-octaprenyl-diphosphate synthase;octaprenyl diphosphate synthase (EC 2.5.1.90), encoded by NP_812173.1.

oleandomycin activation/inactivation
- glucosyl-oleandomycin + H2O => D-Glucose + oleandomycin in the system. glucosyl-oleandomycin glucohydrolase, encoded by NP_812226.1. PMID 1530845.
- ATP + H2O => ADP + H+ + phosphate in the system. glucosyl-oleandomycin-exporting ATPase (EC 7.6.2.2), encoded by NP_810099.1 or NP_810392.1 or NP_810948.1 or NP_812720.1.

cis-vaccenate biosynthesis
- 3-oxo-cis-vaccenoyl-ACPs + NADPH + H+ => NADP+ + (R)-3-hydroxy-cis-vacc-11-enoyl-[acp] in the system. 3-oxo-cis-vaccenoyl-[acp] reductase (EC 1.1.1.100), encoded by NP_812682.1.

fatty acid biosynthesis initiation II
- acetyl-CoA + Acyl carrier protein <=> Acetyl-ACP + CoA in the system. [acyl-carrier-protein] S-acetyltransferase;acetyl CoA:ACP transacylase;acetyl-CoA:ACP transacylase (EC 2.3.1.86, 2.3.1.85, 2.3.1.38), encoded by NP_809035.1 or NP_812745.1.

superpathway of fatty acid biosynthesis initiation (E. coli)
- acetyl-CoA + Acyl carrier protein <=> Acetyl-ACP + CoA in the system. [acyl-carrier-protein] S-acetyltransferase;acetyl CoA:ACP transacylase;acetyl-CoA:ACP transacylase (EC 2.3.1.86, 2.3.1.85, 2.3.1.38), encoded by NP_809035.1 or NP_812745.1.

D-xylose degradation IV
- 2-dehydro-3-deoxy-D-arabinonate <=> glycolaldehyde + pyruvate in the system. 2-dehydro-3-deoxy-D-arabinonate aldolase;2-dehydro-3-deoxy-D-pentonate aldolase (EC 4.1.2.28), encoded by NP_811726.1.

2-aminoethylphosphonate biosynthesis
- phosphoenolpyruvate + H+ <=> 3-phosphonopyruvate in the system. phosphoenolpyruvate phosphomutase;phosphoenolpyruvate mutase (EC 5.4.2.9), encoded by NP_810633.1.
- 3-phosphonopyruvate + H+ => CO2 + phosphonoacetaldehyde in the system. phosphonopyruvate decarboxylase;3-phosphonopyruvate decarboxylase (EC 4.1.1.82), encoded by NP_810632.1.

dehydrophos biosynthesis
- phosphoenolpyruvate + H+ <=> 3-phosphonopyruvate in the system. phosphoenolpyruvate phosphomutase;phosphoenolpyruvate mutase (EC 5.4.2.9), encoded by NP_810633.1.
- 3-phosphonopyruvate + H+ => CO2 + phosphonoacetaldehyde in the system. phosphonopyruvate decarboxylase;3-phosphonopyruvate decarboxylase (EC 4.1.1.82), encoded by NP_810632.1.

phosalacine biosynthesis
- phosphoenolpyruvate + H+ <=> 3-phosphonopyruvate in the system. phosphoenolpyruvate phosphomutase;phosphoenolpyruvate mutase (EC 5.4.2.9), encoded by NP_810633.1.
- 3-phosphonopyruvate + H+ => CO2 + phosphonoacetaldehyde in the system. phosphonopyruvate decarboxylase;3-phosphonopyruvate decarboxylase (EC 4.1.1.82), encoded by NP_810632.1.

phosphinothricin tripeptide biosynthesis
- phosphoenolpyruvate + H+ <=> 3-phosphonopyruvate in the system. phosphoenolpyruvate phosphomutase;phosphoenolpyruvate mutase (EC 5.4.2.9), encoded by NP_810633.1.
- 3-phosphonopyruvate + H+ => CO2 + phosphonoacetaldehyde in the system. phosphonopyruvate decarboxylase;3-phosphonopyruvate decarboxylase (EC 4.1.1.82), encoded by NP_810632.1.

rhizocticin A and B biosynthesis
- phosphoenolpyruvate + H+ <=> 3-phosphonopyruvate in the system. phosphoenolpyruvate phosphomutase;phosphoenolpyruvate mutase (EC 5.4.2.9), encoded by NP_810633.1.
- 3-phosphonopyruvate + H+ => CO2 + phosphonoacetaldehyde in the system. phosphonopyruvate decarboxylase;3-phosphonopyruvate decarboxylase (EC 4.1.1.82), encoded by NP_810632.1.

ornithine lipid biosynthesis
- L-ornithine + (R)-3-Hydroxyacyl-[acyl-carrier protein] => Acyl carrier protein + LYSO-ORNITHINE-LIPIDS + H+ in the system. L-ornithine N 3-hydroxy acyltransferase (EC 2.3.2.30), encoded by NP_812370.1.

phosphopantothenate biosynthesis I
- 3-methyl-2-oxobutanoate + (-)CH2H4folate + H2O <=> 2-dehydropantoate + H4PteGlun in the system. 3-methyl-2-oxobutanoate hydroxymethyltransferase;ketopantoate hydroxymethyltransferase (EC 2.1.2.11), encoded by NP_809611.1.
- ATP + beta-alanine + (R)-pantoate => AMP + (R)-pantothenate + diphosphate + H+ in the system. pantoate:beta-alanine ligase;pantoate beta-alanine ligase;pantothenate synthetase (EC 6.3.2.1), encoded by NP_813219.1.

methanogenesis from trimethylamine
- coenzyme M + Methylated-MttC-Proteins => methyl-CoM + MttC-Proteins + H+ in the system. methylated MttC protein:CoM methyltransferase (EC 2.1.1.247), encoded by NP_809256.1.

NADH repair
- (R)-NADHX => (S)-NADHX in the system. NADHX epimerase (EC 5.1.99.6), encoded by NP_813294.1. PMID 21994945.

androstenedione degradation
- ATP + CoA + 3-[(3aS,4S,7aS)-7a-methyl-1,5-dioxo-octahydro-1H-inden-4-yl]propanoate => AMP + 3-[(3aS,4S,7aS)-7a-methyl-1,5-dioxo-octahydro-1H-inden-4-yl]propanoyl-CoA + diphosphate in the system. 3-[(3aS,4S,7aS)-7a-methyl-1,5-dioxo-octahydro-1H-inden-4-yl]propanoyl:CoA ligase;acyl-CoA synthetase (EC 6.2.1.41), encoded by NP_811694.1.

aerobic respiration I (cytochrome c)
- 2 Cytochromes-C-Oxidized + UQH2 <=> 2 A-REDUCED-TORY-PROTEIN + 2 H+ + UQ in the system. ubiquinol-cytochrome C oxidoreductase;ubiquinolmdashcytochrome-c reductase;ubiquinol-cytochrome c oxidoreductase, encoded by NP_812220.1.
- NADH + H+ + UQ <=> NAD+ + UQH2 in the system. NADH:ubiquinone oxidoreductase (H+-transporting);NADH dehydrogenase;NADH-ubiquinone oxidoreductase;proton-translocating NADH-quinone oxidoreductase (EC 7.1.1.2), encoded by NP_811656.1 or NP_812969.1 or NP_812976.1 or NP_812977.1.

aerobic respiration II (cytochrome c) (yeast)
- 2 Cytochromes-C-Oxidized + UQH2 <=> 2 A-REDUCED-TORY-PROTEIN + 2 H+ + UQ in the system. ubiquinol-cytochrome C oxidoreductase;ubiquinolmdashcytochrome-c reductase;ubiquinol-cytochrome c oxidoreductase, encoded by NP_812220.1.
- NADH + H+ + UQ => NAD+ + UQH2 in the system. NADH:ubiquinone oxidoreductase 1 (external);NADH:ubiquinone oxidoreductase (internal);NADH:ubiquinone oxidoreductase 2 (external) (EC 1.6.5.9), encoded by NP_810450.1.

ammonia oxidation IV (autotrophic ammonia oxidizers)
- 2 Cytochromes-C-Oxidized + UQH2 <=> 2 A-REDUCED-TORY-PROTEIN + 2 H+ + UQ in the system. ubiquinol-cytochrome C oxidoreductase;ubiquinolmdashcytochrome-c reductase;ubiquinol-cytochrome c oxidoreductase, encoded by NP_812220.1.

pyruvate decarboxylation to acetyl CoA
- NAD+ + Pyruvate-dehydrogenase-dihydrolipoate => NADH + H+ + Pyruvate-dehydrogenase-lipoate in the system. dihydrolipoamide dehydrogenase;lipoate acetyltransferase N6-(dihydrolipoyl)lysine:NAD+ oxidoreductase;dihydrolipoyl dehydrogenase (EC 1.8.1.4), encoded by NP_809222.1 or NP_810455.1 or NP_812098.1. PMID 13767908, 13471525, 16746974, 10966480.

gondoate biosynthesis (anaerobic)
- Malonyl-acyl-carrierprotein- + O-(S-(9Z)-octadecenoylpantetheine-4'-phosphoryl)-L-serine residue + H+ => 11Z-3-oxo-icos-11-enoyl-ACPs + Acyl carrier protein + CO2 in the system. (11Z)-3-oxo-icos-11-enoyl-[acp] synthase (EC 2.3.1.179, 2.3.1.41), encoded by NP_812270.1. PMID 11566998.

L-aspartate biosynthesis
- 2-oxoglutarate + L-aspartate <=> L-glutamate + oxaloacetate in the system. aspartate aminotransferase;aspartate transaminase (EC 2.6.1.1), encoded by NP_811328.1.

L-aspartate degradation I
- 2-oxoglutarate + L-aspartate <=> L-glutamate + oxaloacetate in the system. aspartate aminotransferase;aspartate transaminase (EC 2.6.1.1), encoded by NP_811328.1.

L-aspartate degradation II
- 2-oxoglutarate + L-aspartate <=> L-glutamate + oxaloacetate in the system. aspartate aminotransferase;aspartate transaminase (EC 2.6.1.1), encoded by NP_811328.1.
- (S)-malate + NAD+ <=> NADH + oxaloacetate + H+ in the system. malate dehydrogenase;malate dehydrogenase (NAD-linked);malate dehydrogenase (NAD) (EC 1.1.1.37), encoded by NP_812822.1.

lipoate salvage II
- ATP + (R)-lipoate + H+ => (lipoyl)adenylate + diphosphate in the system. lipoate adenylyl transferase;lipoate-ATP adenylate transferase;lipoate-protein ligase, encoded by NP_809223.1.
- Gcv-H + (lipoyl)adenylate => AMP + PROTEIN-LIPOYLLYSINE + 2 H+ in the system. lipoatemdashprotein ligase, encoded by NP_809223.1.

chitin degradation II (Vibrio)
- N,N',N''-triacetylchitotriose + H2O => Chitobiose + N-Acetyl-D-glucosamine in the system. beta-N-acetylglucosaminidase (EC 3.2.1.52), encoded by NP_809372.1 or NP_809373.1 or NP_809419.1 or NP_809964.1 or NP_810534.1 or NP_810540.1 or NP_811372.1 or NP_812090.1 or NP_812509.1 or NP_813248.1 or NP_813305.1 or NP_813592.1. PMID 8969205, 17933912.

thiamine diphosphate biosynthesis II (Bacillus)
- 4-amino-2-methyl-5-(diphosphooxymethyl)pyrimidine + 2-(2-carboxy-4-methylthiazol-5-yl)ethyl phosphate + 2 H+ => CO2 + diphosphate + thiamine phosphate in the system. thiamine-phosphate diphosphorylase;thiamine phosphate synthase (EC 2.5.1.3), encoded by NP_809565.1.
- ATP + thiamine phosphate => ADP + thiamine diphosphate in the system. thiamine-monophosphate kinase;thiamine monophosphate kinase (EC 2.7.4.16), encoded by NP_810795.1.

thiamine diphosphate biosynthesis III (Staphylococcus)
- 4-amino-2-methyl-5-(diphosphooxymethyl)pyrimidine + 2-(2-carboxy-4-methylthiazol-5-yl)ethyl phosphate + 2 H+ => CO2 + diphosphate + thiamine phosphate in the system. thiamine-phosphate diphosphorylase;thiamine phosphate synthase (EC 2.5.1.3), encoded by NP_809565.1.

methylthiopropanoate degradation I (cleavage)
- 3-(methylsulfanyl)propanoyl-CoA + ETF-Oxidized + H+ => 3-(methylsulfanyl)acryloyl-CoA + ETF-Reduced in the system. 3-(methylsulfanyl)propanoyl-CoA dehydrogenase, encoded by NP_810719.1. PMID 21562561.

lipoate salvage I
- ATP + (R)-lipoate + H+ => (lipoyl)adenylate + diphosphate in the system. lipoate adenylyl transferase;lipoate-ATP adenylate transferase;lipoate-protein ligase, encoded by NP_809223.1.

palmitate biosynthesis II (bacteria and plants)
- Crotonyl-ACPs + NADH + H+ => Butyryl-ACP + NAD+ in the system. crotonyl-[acyl-carrier-protein] reductase (NADH);crotonyl-[acp] reductase (EC 1.3.1.9), encoded by NP_810468.1.
- Acetoacetyl-ACP + NADPH + H+ => Beta-3-hydroxybutyryl-ACPs + NADP+ in the system. acetoacetyl-[acp] reductase;acetoacyl-[acp] reductase;acetoacetyl-[acyl-carrier-protein]:NADPH+ oxidoreductase;acetoacetyl-[acyl-carrier protein] reductase;3-oxoacyl-[acyl-carrier-protein] reductase (EC 2.3.1.86, 2.3.1.85, 1.1.1.100), encoded by NP_812682.1.